iMF721_SMBL3FBC2 (mfondi/CDKL5_recombinant_production): Glutathione metabolism
Organism: an organism or community that the file does not name
10 reactions and 18 genes.
The model file names no subsystems; reactions are grouped by the subsystem or pathway that their identifiers have in BiGG, VMH, KEGG or MetaCyc, so a group may be only a fragment of its pathway.

- H2O + R-S-Cysteinylglycine ⇌ Glycine + R-S-Alanine in the cytosol. 4-amino-2-methyl-5-phosphomethylpyrimidine synthetase (EC 3.4.11.1, 3.4.11.2, 3.4.11.23), encoded by PSHA_RS11765.
- ATP + Glycine + gamma-Glutamylcysteine → ADP + Phosphate + GSH + H+ in the cytosol. gamma-L-Glutamyl-L-cysteine:glycine ligase (ADP-forming) (EC 6.3.2.3), encoded by PSHA_RS12795.
- ATP + GSH + Spermidine → ADP + Phosphate + H+ + Glutathionylspermidine in the cytosol. gamma-L-Glutamyl-L-cysteinyl-glycine:spermidine ligase (ADP-forming) (EC 6.3.1.9), encoded by PSHA_RS12100.
- H2O + Glutathionylspermidine ⇌ GSH + Spermidine in the cytosol. gamma-L-Glutamyl-L-cysteinyl-glycine:spermidine amidase (EC 3.5.1.78), encoded by PSHA_RS12100.
- H2O2 + 2 GSH ⇌ 2 H2O + Oxidized glutathione in the cytosol. Glutathione:hydrogen-peroxide oxidoreductase (EC 1.11.1.9), encoded by PSHA_RS06175 or PSHA_RS12245.
- NADPH + H+ + Oxidized glutathione → NADP + 2 GSH in the cytosol. glutathione:NADP+ oxidoreductase (EC 1.8.1.7), encoded by PSHA_RS01785.
- H2O + GSH ⇌ L-Glutamate + Cys-Gly in the cytosol. glutathione hydralase (periplasmic) (EC 2.3.2.2), encoded by PSHA_RS07690.
- ATP + L-Glutamate + L-Cysteine → ADP + Phosphate + H+ + gamma-Glutamylcysteine in the cytosol. L-Glutamate:L-cysteine gamma-ligase (ADP-forming) (EC 6.3.2.2), encoded by PSHA_RS15385 or PSHA_RS04575.
- H2O + Cys-Gly ⇌ Glycine + L-Cysteine in the cytosol. membrane alanyl aminopeptidase (EC 3.4.11.2), encoded by PSHA_RS02985 or PSHA_RS16300 or (PSHA_RS05670 and PSHA_RS07310) or (PSHA_RS10065 and PSHA_RS11940) or PSHA_RS08210 or PSHA_RS12270.
- S-Adenosylmethioninamine + Cadaverine ⇌ H+ + 5-Methylthioadenosine + Aminopropylcadaverine in the cytosol. S-adenosylmethioninamine:cadaverine 3-aminopropyltransferase (EC 2.5.1.16), encoded by PSHA_RS13965.

Genes: PSHA_RS12100, PSHA_RS06175, PSHA_RS12245, PSHA_RS07690, PSHA_RS01785, PSHA_RS12795, PSHA_RS02985, PSHA_RS16300, PSHA_RS05670, PSHA_RS07310, PSHA_RS10065, PSHA_RS11940, PSHA_RS08210, PSHA_RS12270, PSHA_RS15385, PSHA_RS04575, PSHA_RS11765, PSHA_RS13965